One subsystem of modelKMX_SOD (edkerk/pcSecYeastSpecies), a genome-scale metabolic model of an organism or community that the file does not name: 21468 reactions and 269 genes (part 86 of 97).
The model file names no subsystems; reactions are grouped by the subsystem or pathway that their identifiers have in BiGG, VMH, KEGG or MetaCyc, so a group may be only a fragment of its pathway.

18131. symport: alpha-D-glucose, H+ [e]<=>[c]
   H+ [cytoplasm] + alpha-D-glucose [cytoplasm] => alpha-D-glucose [extracellular] + H+ [extracellular]
   Genes: KLMA_70003

18132. symport: alpha-D-glucose, H+ [e]<=>[c]
   alpha-D-glucose [extracellular] + H+ [extracellular] => H+ [cytoplasm] + alpha-D-glucose [cytoplasm]
   Genes: KLMA_80273

18133. symport: alpha-D-glucose, H+ [e]<=>[c]
   H+ [cytoplasm] + alpha-D-glucose [cytoplasm] => alpha-D-glucose [extracellular] + H+ [extracellular]
   Genes: KLMA_80273

18134. symport: alpha-D-glucose, H+ [e]<=>[c]
   alpha-D-glucose [extracellular] + H+ [extracellular] => H+ [cytoplasm] + alpha-D-glucose [cytoplasm]
   Genes: KLMA_50360

18135. symport: alpha-D-glucose, H+ [e]<=>[c]
   H+ [cytoplasm] + alpha-D-glucose [cytoplasm] => alpha-D-glucose [extracellular] + H+ [extracellular]
   Genes: KLMA_50360

18136. symport: alpha-D-glucose, H+ [e]<=>[c]
   alpha-D-glucose [extracellular] + H+ [extracellular] => H+ [cytoplasm] + alpha-D-glucose [cytoplasm]
   Genes: KLMA_50361

18137. symport: alpha-D-glucose, H+ [e]<=>[c]
   H+ [cytoplasm] + alpha-D-glucose [cytoplasm] => alpha-D-glucose [extracellular] + H+ [extracellular]
   Genes: KLMA_50361

18138. diffusion: alpha-D-glucose [e]<=>[c]
   alpha-D-glucose [extracellular] => alpha-D-glucose [cytoplasm]
   Genes: KLMA_50362

18139. diffusion: alpha-D-glucose [e]<=>[c]
   alpha-D-glucose [cytoplasm] => alpha-D-glucose [extracellular]
   Genes: KLMA_50362

18140. diffusion: alpha-D-glucose [e]<=>[c]
   alpha-D-glucose [extracellular] => alpha-D-glucose [cytoplasm]
   Genes: KLMA_20402

18141. diffusion: alpha-D-glucose [e]<=>[c]
   alpha-D-glucose [cytoplasm] => alpha-D-glucose [extracellular]
   Genes: KLMA_20402

18142. diffusion: alpha-D-glucose [e]<=>[c]
   alpha-D-glucose [extracellular] => alpha-D-glucose [cytoplasm]
   Genes: KLMA_20580

18143. diffusion: alpha-D-glucose [e]<=>[c]
   alpha-D-glucose [cytoplasm] => alpha-D-glucose [extracellular]
   Genes: KLMA_20580

18144. diffusion: alpha-D-glucose [e]<=>[c]
   alpha-D-glucose [extracellular] => alpha-D-glucose [cytoplasm]
   Genes: KLMA_70050

18145. diffusion: alpha-D-glucose [e]<=>[c]
   alpha-D-glucose [cytoplasm] => alpha-D-glucose [extracellular]
   Genes: KLMA_70050

18146. diffusion: alpha-D-glucose [e]<=>[c]
   alpha-D-glucose [extracellular] => alpha-D-glucose [cytoplasm]
   Genes: KLMA_20830

18147. diffusion: alpha-D-glucose [e]<=>[c]
   alpha-D-glucose [cytoplasm] => alpha-D-glucose [extracellular]
   Genes: KLMA_20830

18148. diffusion: alpha-D-glucose [e]<=>[c]
   alpha-D-glucose [extracellular] => alpha-D-glucose [cytoplasm]
   Genes: KLMA_30010

18149. diffusion: alpha-D-glucose [e]<=>[c]
   alpha-D-glucose [cytoplasm] => alpha-D-glucose [extracellular]
   Genes: KLMA_30010

18150. diffusion: alpha-D-glucose [e]<=>[c]
   alpha-D-glucose [extracellular] => alpha-D-glucose [cytoplasm]
   Genes: KLMA_30728

18151. diffusion: alpha-D-glucose [e]<=>[c]
   alpha-D-glucose [cytoplasm] => alpha-D-glucose [extracellular]
   Genes: KLMA_30728

18152. diffusion: alpha-D-glucose [e]<=>[c]
   alpha-D-glucose [extracellular] => alpha-D-glucose [cytoplasm]
   Genes: KLMA_80005

18153. diffusion: alpha-D-glucose [e]<=>[c]
   alpha-D-glucose [cytoplasm] => alpha-D-glucose [extracellular]
   Genes: KLMA_80005

18154. diffusion: alpha-D-glucose [e]<=>[c]
   alpha-D-glucose [extracellular] => alpha-D-glucose [cytoplasm]
   Genes: KLMA_20638

18155. diffusion: alpha-D-glucose [e]<=>[c]
   alpha-D-glucose [cytoplasm] => alpha-D-glucose [extracellular]
   Genes: KLMA_20638

18156. diffusion: alpha-D-glucose [e]<=>[c]
   alpha-D-glucose [extracellular] => alpha-D-glucose [cytoplasm]
   Genes: KLMA_50363

18157. diffusion: alpha-D-glucose [e]<=>[c]
   alpha-D-glucose [cytoplasm] => alpha-D-glucose [extracellular]
   Genes: KLMA_50363

18158. diffusion: alpha-D-glucose [e]<=>[c]
   alpha-D-glucose [extracellular] => alpha-D-glucose [cytoplasm]
   Genes: KLMA_10545

18159. diffusion: alpha-D-glucose [e]<=>[c]
   alpha-D-glucose [cytoplasm] => alpha-D-glucose [extracellular]
   Genes: KLMA_10545

18160. diffusion: alpha-D-glucose [e]<=>[c]
   alpha-D-glucose [extracellular] => alpha-D-glucose [cytoplasm]
   Genes: KLMA_50364

18161. diffusion: alpha-D-glucose [e]<=>[c]
   alpha-D-glucose [cytoplasm] => alpha-D-glucose [extracellular]
   Genes: KLMA_50364

18162. diffusion: alpha-D-glucose [e]<=>[c]
   alpha-D-glucose [extracellular] => alpha-D-glucose [cytoplasm]
   Genes: KLMA_60507

18163. diffusion: alpha-D-glucose [e]<=>[c]
   alpha-D-glucose [cytoplasm] => alpha-D-glucose [extracellular]
   Genes: KLMA_60507

18164. diffusion: alpha-D-glucose [e]<=>[c]
   alpha-D-glucose [extracellular] => alpha-D-glucose [cytoplasm]
   Genes: KLMA_30607

18165. diffusion: alpha-D-glucose [e]<=>[c]
   alpha-D-glucose [cytoplasm] => alpha-D-glucose [extracellular]
   Genes: KLMA_30607

18166. diffusion: alpha-D-glucose [e]<=>[c]
   alpha-D-glucose [extracellular] => alpha-D-glucose [cytoplasm]
   Genes: KLMA_60180

18167. diffusion: alpha-D-glucose [e]<=>[c]
   alpha-D-glucose [cytoplasm] => alpha-D-glucose [extracellular]
   Genes: KLMA_60180

18168. diffusion: alpha-D-glucose [e]<=>[c]
   alpha-D-glucose [extracellular] => alpha-D-glucose [cytoplasm]
   Genes: KLMA_40096

18169. diffusion: alpha-D-glucose [e]<=>[c]
   alpha-D-glucose [cytoplasm] => alpha-D-glucose [extracellular]
   Genes: KLMA_40096

18170. diffusion: alpha-D-glucose [e]<=>[c]
   alpha-D-glucose [extracellular] => alpha-D-glucose [cytoplasm]
   Genes: KLMA_20544

18171. diffusion: alpha-D-glucose [e]<=>[c]
   alpha-D-glucose [cytoplasm] => alpha-D-glucose [extracellular]
   Genes: KLMA_20544

18172. diffusion: alpha-D-glucose [e]<=>[c]
   alpha-D-glucose [extracellular] => alpha-D-glucose [cytoplasm]
   Genes: KLMA_70145

18173. diffusion: alpha-D-glucose [e]<=>[c]
   alpha-D-glucose [cytoplasm] => alpha-D-glucose [extracellular]
   Genes: KLMA_70145

18174. diffusion: alpha-D-glucose [e]<=>[c]
   alpha-D-glucose [extracellular] => alpha-D-glucose [cytoplasm]
   Genes: KLMA_80101

18175. diffusion: alpha-D-glucose [e]<=>[c]
   alpha-D-glucose [cytoplasm] => alpha-D-glucose [extracellular]
   Genes: KLMA_80101

18176. diffusion: alpha-D-glucose [e]<=>[c]
   alpha-D-glucose [extracellular] => alpha-D-glucose [cytoplasm]
   Genes: KLMA_10546

18177. diffusion: alpha-D-glucose [e]<=>[c]
   alpha-D-glucose [cytoplasm] => alpha-D-glucose [extracellular]
   Genes: KLMA_10546

18178. diffusion: alpha-D-glucose [e]<=>[c]
   alpha-D-glucose [extracellular] => alpha-D-glucose [cytoplasm]
   Genes: KLMA_10547

18179. diffusion: alpha-D-glucose [e]<=>[c]
   alpha-D-glucose [cytoplasm] => alpha-D-glucose [extracellular]
   Genes: KLMA_10547

18180. diffusion: alpha-D-glucose [e]<=>[c]
   alpha-D-glucose [extracellular] => alpha-D-glucose [cytoplasm]
   Genes: KLMA_50032

18181. diffusion: alpha-D-glucose [e]<=>[c]
   alpha-D-glucose [cytoplasm] => alpha-D-glucose [extracellular]
   Genes: KLMA_50032

18182. diffusion: alpha-D-glucose [e]<=>[c]
   alpha-D-glucose [extracellular] => alpha-D-glucose [cytoplasm]
   Genes: KLMA_80389

18183. diffusion: alpha-D-glucose [e]<=>[c]
   alpha-D-glucose [cytoplasm] => alpha-D-glucose [extracellular]
   Genes: KLMA_80389

18184. diffusion: alpha-D-glucose [e]<=>[c]
   alpha-D-glucose [extracellular] => alpha-D-glucose [cytoplasm]
   Genes: KLMA_70003

18185. diffusion: alpha-D-glucose [e]<=>[c]
   alpha-D-glucose [cytoplasm] => alpha-D-glucose [extracellular]
   Genes: KLMA_70003

18186. diffusion: alpha-D-glucose [e]<=>[c]
   alpha-D-glucose [extracellular] => alpha-D-glucose [cytoplasm]
   Genes: KLMA_80273

18187. diffusion: alpha-D-glucose [e]<=>[c]
   alpha-D-glucose [cytoplasm] => alpha-D-glucose [extracellular]
   Genes: KLMA_80273

18188. diffusion: alpha-D-glucose [e]<=>[c]
   alpha-D-glucose [extracellular] => alpha-D-glucose [cytoplasm]
   Genes: KLMA_50360

18189. diffusion: alpha-D-glucose [e]<=>[c]
   alpha-D-glucose [cytoplasm] => alpha-D-glucose [extracellular]
   Genes: KLMA_50360

18190. diffusion: alpha-D-glucose [e]<=>[c]
   alpha-D-glucose [extracellular] => alpha-D-glucose [cytoplasm]
   Genes: KLMA_50361

18191. diffusion: alpha-D-glucose [e]<=>[c]
   alpha-D-glucose [cytoplasm] => alpha-D-glucose [extracellular]
   Genes: KLMA_50361

18192. symport: beta-D-fructose, H+ [e]<=>[c]
   beta-D-fructose [extracellular] + H+ [extracellular] => H+ [cytoplasm] + beta-D-fructose [cytoplasm]
   Genes: KLMA_50362

18193. symport: beta-D-fructose, H+ [e]<=>[c]
   H+ [cytoplasm] + beta-D-fructose [cytoplasm] => beta-D-fructose [extracellular] + H+ [extracellular]
   Genes: KLMA_50362

18194. symport: beta-D-fructose, H+ [e]<=>[c]
   beta-D-fructose [extracellular] + H+ [extracellular] => H+ [cytoplasm] + beta-D-fructose [cytoplasm]
   Genes: KLMA_20402

18195. symport: beta-D-fructose, H+ [e]<=>[c]
   H+ [cytoplasm] + beta-D-fructose [cytoplasm] => beta-D-fructose [extracellular] + H+ [extracellular]
   Genes: KLMA_20402

18196. symport: beta-D-fructose, H+ [e]<=>[c]
   beta-D-fructose [extracellular] + H+ [extracellular] => H+ [cytoplasm] + beta-D-fructose [cytoplasm]
   Genes: KLMA_20580

18197. symport: beta-D-fructose, H+ [e]<=>[c]
   H+ [cytoplasm] + beta-D-fructose [cytoplasm] => beta-D-fructose [extracellular] + H+ [extracellular]
   Genes: KLMA_20580

18198. symport: beta-D-fructose, H+ [e]<=>[c]
   beta-D-fructose [extracellular] + H+ [extracellular] => H+ [cytoplasm] + beta-D-fructose [cytoplasm]
   Genes: KLMA_70050

18199. symport: beta-D-fructose, H+ [e]<=>[c]
   H+ [cytoplasm] + beta-D-fructose [cytoplasm] => beta-D-fructose [extracellular] + H+ [extracellular]
   Genes: KLMA_70050

18200. symport: beta-D-fructose, H+ [e]<=>[c]
   beta-D-fructose [extracellular] + H+ [extracellular] => H+ [cytoplasm] + beta-D-fructose [cytoplasm]
   Genes: KLMA_20830

18201. symport: beta-D-fructose, H+ [e]<=>[c]
   H+ [cytoplasm] + beta-D-fructose [cytoplasm] => beta-D-fructose [extracellular] + H+ [extracellular]
   Genes: KLMA_20830

18202. symport: beta-D-fructose, H+ [e]<=>[c]
   beta-D-fructose [extracellular] + H+ [extracellular] => H+ [cytoplasm] + beta-D-fructose [cytoplasm]
   Genes: KLMA_30010

18203. symport: beta-D-fructose, H+ [e]<=>[c]
   H+ [cytoplasm] + beta-D-fructose [cytoplasm] => beta-D-fructose [extracellular] + H+ [extracellular]
   Genes: KLMA_30010

18204. symport: beta-D-fructose, H+ [e]<=>[c]
   beta-D-fructose [extracellular] + H+ [extracellular] => H+ [cytoplasm] + beta-D-fructose [cytoplasm]
   Genes: KLMA_30728

18205. symport: beta-D-fructose, H+ [e]<=>[c]
   H+ [cytoplasm] + beta-D-fructose [cytoplasm] => beta-D-fructose [extracellular] + H+ [extracellular]
   Genes: KLMA_30728

18206. symport: beta-D-fructose, H+ [e]<=>[c]
   beta-D-fructose [extracellular] + H+ [extracellular] => H+ [cytoplasm] + beta-D-fructose [cytoplasm]
   Genes: KLMA_80005

18207. symport: beta-D-fructose, H+ [e]<=>[c]
   H+ [cytoplasm] + beta-D-fructose [cytoplasm] => beta-D-fructose [extracellular] + H+ [extracellular]
   Genes: KLMA_80005

18208. symport: beta-D-fructose, H+ [e]<=>[c]
   beta-D-fructose [extracellular] + H+ [extracellular] => H+ [cytoplasm] + beta-D-fructose [cytoplasm]
   Genes: KLMA_20638

18209. symport: beta-D-fructose, H+ [e]<=>[c]
   H+ [cytoplasm] + beta-D-fructose [cytoplasm] => beta-D-fructose [extracellular] + H+ [extracellular]
   Genes: KLMA_20638

18210. symport: beta-D-fructose, H+ [e]<=>[c]
   beta-D-fructose [extracellular] + H+ [extracellular] => H+ [cytoplasm] + beta-D-fructose [cytoplasm]
   Genes: KLMA_50363

18211. symport: beta-D-fructose, H+ [e]<=>[c]
   H+ [cytoplasm] + beta-D-fructose [cytoplasm] => beta-D-fructose [extracellular] + H+ [extracellular]
   Genes: KLMA_50363

18212. symport: beta-D-fructose, H+ [e]<=>[c]
   beta-D-fructose [extracellular] + H+ [extracellular] => H+ [cytoplasm] + beta-D-fructose [cytoplasm]
   Genes: KLMA_10545

18213. symport: beta-D-fructose, H+ [e]<=>[c]
   H+ [cytoplasm] + beta-D-fructose [cytoplasm] => beta-D-fructose [extracellular] + H+ [extracellular]
   Genes: KLMA_10545

18214. symport: beta-D-fructose, H+ [e]<=>[c]
   beta-D-fructose [extracellular] + H+ [extracellular] => H+ [cytoplasm] + beta-D-fructose [cytoplasm]
   Genes: KLMA_50364

18215. symport: beta-D-fructose, H+ [e]<=>[c]
   H+ [cytoplasm] + beta-D-fructose [cytoplasm] => beta-D-fructose [extracellular] + H+ [extracellular]
   Genes: KLMA_50364

18216. symport: beta-D-fructose, H+ [e]<=>[c]
   beta-D-fructose [extracellular] + H+ [extracellular] => H+ [cytoplasm] + beta-D-fructose [cytoplasm]
   Genes: KLMA_60507

18217. symport: beta-D-fructose, H+ [e]<=>[c]
   H+ [cytoplasm] + beta-D-fructose [cytoplasm] => beta-D-fructose [extracellular] + H+ [extracellular]
   Genes: KLMA_60507

18218. symport: beta-D-fructose, H+ [e]<=>[c]
   beta-D-fructose [extracellular] + H+ [extracellular] => H+ [cytoplasm] + beta-D-fructose [cytoplasm]
   Genes: KLMA_30607

18219. symport: beta-D-fructose, H+ [e]<=>[c]
   H+ [cytoplasm] + beta-D-fructose [cytoplasm] => beta-D-fructose [extracellular] + H+ [extracellular]
   Genes: KLMA_30607

18220. symport: beta-D-fructose, H+ [e]<=>[c]
   beta-D-fructose [extracellular] + H+ [extracellular] => H+ [cytoplasm] + beta-D-fructose [cytoplasm]
   Genes: KLMA_60180

18221. symport: beta-D-fructose, H+ [e]<=>[c]
   H+ [cytoplasm] + beta-D-fructose [cytoplasm] => beta-D-fructose [extracellular] + H+ [extracellular]
   Genes: KLMA_60180

18222. symport: beta-D-fructose, H+ [e]<=>[c]
   beta-D-fructose [extracellular] + H+ [extracellular] => H+ [cytoplasm] + beta-D-fructose [cytoplasm]
   Genes: KLMA_70145

18223. symport: beta-D-fructose, H+ [e]<=>[c]
   H+ [cytoplasm] + beta-D-fructose [cytoplasm] => beta-D-fructose [extracellular] + H+ [extracellular]
   Genes: KLMA_70145

18224. symport: beta-D-fructose, H+ [e]<=>[c]
   beta-D-fructose [extracellular] + H+ [extracellular] => H+ [cytoplasm] + beta-D-fructose [cytoplasm]
   Genes: KLMA_80101

18225. symport: beta-D-fructose, H+ [e]<=>[c]
   H+ [cytoplasm] + beta-D-fructose [cytoplasm] => beta-D-fructose [extracellular] + H+ [extracellular]
   Genes: KLMA_80101

18226. symport: beta-D-fructose, H+ [e]<=>[c]
   beta-D-fructose [extracellular] + H+ [extracellular] => H+ [cytoplasm] + beta-D-fructose [cytoplasm]
   Genes: KLMA_10546

18227. symport: beta-D-fructose, H+ [e]<=>[c]
   H+ [cytoplasm] + beta-D-fructose [cytoplasm] => beta-D-fructose [extracellular] + H+ [extracellular]
   Genes: KLMA_10546

18228. symport: beta-D-fructose, H+ [e]<=>[c]
   beta-D-fructose [extracellular] + H+ [extracellular] => H+ [cytoplasm] + beta-D-fructose [cytoplasm]
   Genes: KLMA_10547

18229. symport: beta-D-fructose, H+ [e]<=>[c]
   H+ [cytoplasm] + beta-D-fructose [cytoplasm] => beta-D-fructose [extracellular] + H+ [extracellular]
   Genes: KLMA_10547

18230. symport: beta-D-fructose, H+ [e]<=>[c]
   beta-D-fructose [extracellular] + H+ [extracellular] => H+ [cytoplasm] + beta-D-fructose [cytoplasm]
   Genes: KLMA_50032

18231. symport: beta-D-fructose, H+ [e]<=>[c]
   H+ [cytoplasm] + beta-D-fructose [cytoplasm] => beta-D-fructose [extracellular] + H+ [extracellular]
   Genes: KLMA_50032

18232. symport: beta-D-fructose, H+ [e]<=>[c]
   beta-D-fructose [extracellular] + H+ [extracellular] => H+ [cytoplasm] + beta-D-fructose [cytoplasm]
   Genes: KLMA_80389

18233. symport: beta-D-fructose, H+ [e]<=>[c]
   H+ [cytoplasm] + beta-D-fructose [cytoplasm] => beta-D-fructose [extracellular] + H+ [extracellular]
   Genes: KLMA_80389

18234. symport: beta-D-fructose, H+ [e]<=>[c]
   beta-D-fructose [extracellular] + H+ [extracellular] => H+ [cytoplasm] + beta-D-fructose [cytoplasm]
   Genes: KLMA_70003

18235. symport: beta-D-fructose, H+ [e]<=>[c]
   H+ [cytoplasm] + beta-D-fructose [cytoplasm] => beta-D-fructose [extracellular] + H+ [extracellular]
   Genes: KLMA_70003

18236. symport: beta-D-fructose, H+ [e]<=>[c]
   beta-D-fructose [extracellular] + H+ [extracellular] => H+ [cytoplasm] + beta-D-fructose [cytoplasm]
   Genes: KLMA_80273

18237. symport: beta-D-fructose, H+ [e]<=>[c]
   H+ [cytoplasm] + beta-D-fructose [cytoplasm] => beta-D-fructose [extracellular] + H+ [extracellular]
   Genes: KLMA_80273

18238. symport: beta-D-fructose, H+ [e]<=>[c]
   beta-D-fructose [extracellular] + H+ [extracellular] => H+ [cytoplasm] + beta-D-fructose [cytoplasm]
   Genes: KLMA_50360

18239. symport: beta-D-fructose, H+ [e]<=>[c]
   H+ [cytoplasm] + beta-D-fructose [cytoplasm] => beta-D-fructose [extracellular] + H+ [extracellular]
   Genes: KLMA_50360

18240. symport: beta-D-fructose, H+ [e]<=>[c]
   beta-D-fructose [extracellular] + H+ [extracellular] => H+ [cytoplasm] + beta-D-fructose [cytoplasm]
   Genes: KLMA_50361

18241. symport: beta-D-fructose, H+ [e]<=>[c]
   H+ [cytoplasm] + beta-D-fructose [cytoplasm] => beta-D-fructose [extracellular] + H+ [extracellular]
   Genes: KLMA_50361

18242. antiport: beta-D-fructose vs urate [e]<=>[c]
   beta-D-fructose [extracellular] + urate [cytoplasm] => beta-D-fructose [cytoplasm] + urate [extracellular]
   Genes: KLMA_20402

18243. symport: H+, urate [e]=>[c]
   H+ [extracellular] + urate [extracellular] => H+ [cytoplasm] + urate [cytoplasm]
   Genes: KLMA_20462

18244. antiport: beta-D-fructose vs urate [e]<=>[c]
   beta-D-fructose [extracellular] + urate [cytoplasm] => beta-D-fructose [cytoplasm] + urate [extracellular]
   Genes: KLMA_20580

18245. antiport: beta-D-fructose vs urate [e]<=>[c]
   beta-D-fructose [cytoplasm] + urate [extracellular] => beta-D-fructose [extracellular] + urate [cytoplasm]
   Genes: KLMA_20402

18246. antiport: beta-D-fructose vs urate [e]<=>[c]
   beta-D-fructose [extracellular] + urate [cytoplasm] => beta-D-fructose [cytoplasm] + urate [extracellular]
   Genes: KLMA_50363

18247. antiport: beta-D-fructose vs urate [e]<=>[c]
   beta-D-fructose [cytoplasm] + urate [extracellular] => beta-D-fructose [extracellular] + urate [cytoplasm]
   Genes: KLMA_20580

18248. antiport: beta-D-fructose vs urate [e]<=>[c]
   beta-D-fructose [extracellular] + urate [cytoplasm] => beta-D-fructose [cytoplasm] + urate [extracellular]
   Genes: KLMA_50364

18249. antiport: beta-D-fructose vs urate [e]<=>[c]
   beta-D-fructose [cytoplasm] + urate [extracellular] => beta-D-fructose [extracellular] + urate [cytoplasm]
   Genes: KLMA_50363

18250. antiport: beta-D-fructose vs urate [e]<=>[c]
   beta-D-fructose [extracellular] + urate [cytoplasm] => beta-D-fructose [cytoplasm] + urate [extracellular]
   Genes: KLMA_30607

18251. antiport: beta-D-fructose vs urate [e]<=>[c]
   beta-D-fructose [cytoplasm] + urate [extracellular] => beta-D-fructose [extracellular] + urate [cytoplasm]
   Genes: KLMA_50364

18252. antiport: beta-D-fructose vs urate [e]<=>[c]
   beta-D-fructose [extracellular] + urate [cytoplasm] => beta-D-fructose [cytoplasm] + urate [extracellular]
   Genes: KLMA_60180

18253. antiport: beta-D-fructose vs urate [e]<=>[c]
   beta-D-fructose [cytoplasm] + urate [extracellular] => beta-D-fructose [extracellular] + urate [cytoplasm]
   Genes: KLMA_30607

18254. antiport: beta-D-fructose vs urate [e]<=>[c]
   beta-D-fructose [extracellular] + urate [cytoplasm] => beta-D-fructose [cytoplasm] + urate [extracellular]
   Genes: KLMA_70145

18255. antiport: beta-D-fructose vs urate [e]<=>[c]
   beta-D-fructose [cytoplasm] + urate [extracellular] => beta-D-fructose [extracellular] + urate [cytoplasm]
   Genes: KLMA_60180

18256. antiport: beta-D-fructose vs urate [e]<=>[c]
   beta-D-fructose [extracellular] + urate [cytoplasm] => beta-D-fructose [cytoplasm] + urate [extracellular]
   Genes: KLMA_10545

18257. antiport: beta-D-fructose vs urate [e]<=>[c]
   beta-D-fructose [cytoplasm] + urate [extracellular] => beta-D-fructose [extracellular] + urate [cytoplasm]
   Genes: KLMA_70145

18258. antiport: beta-D-fructose vs urate [e]<=>[c]
   beta-D-fructose [extracellular] + urate [cytoplasm] => beta-D-fructose [cytoplasm] + urate [extracellular]
   Genes: KLMA_10546

18259. antiport: beta-D-fructose vs urate [e]<=>[c]
   beta-D-fructose [cytoplasm] + urate [extracellular] => beta-D-fructose [extracellular] + urate [cytoplasm]
   Genes: KLMA_10545

18260. antiport: beta-D-fructose vs urate [e]<=>[c]
   beta-D-fructose [extracellular] + urate [cytoplasm] => beta-D-fructose [cytoplasm] + urate [extracellular]
   Genes: KLMA_10547

18261. antiport: beta-D-fructose vs urate [e]<=>[c]
   beta-D-fructose [cytoplasm] + urate [extracellular] => beta-D-fructose [extracellular] + urate [cytoplasm]
   Genes: KLMA_10546

18262. antiport: beta-D-fructose vs urate [e]<=>[c]
   beta-D-fructose [extracellular] + urate [cytoplasm] => beta-D-fructose [cytoplasm] + urate [extracellular]
   Genes: KLMA_50032

18263. antiport: beta-D-fructose vs urate [e]<=>[c]
   beta-D-fructose [cytoplasm] + urate [extracellular] => beta-D-fructose [extracellular] + urate [cytoplasm]
   Genes: KLMA_10547

18264. antiport: beta-D-fructose vs urate [e]<=>[c]
   beta-D-fructose [extracellular] + urate [cytoplasm] => beta-D-fructose [cytoplasm] + urate [extracellular]
   Genes: KLMA_80389

18265. antiport: beta-D-fructose vs urate [e]<=>[c]
   beta-D-fructose [cytoplasm] + urate [extracellular] => beta-D-fructose [extracellular] + urate [cytoplasm]
   Genes: KLMA_50032

18266. antiport: beta-D-fructose vs urate [e]<=>[c]
   beta-D-fructose [extracellular] + urate [cytoplasm] => beta-D-fructose [cytoplasm] + urate [extracellular]
   Genes: KLMA_80273

18267. antiport: beta-D-fructose vs urate [e]<=>[c]
   beta-D-fructose [cytoplasm] + urate [extracellular] => beta-D-fructose [extracellular] + urate [cytoplasm]
   Genes: KLMA_80389

18268. antiport: beta-D-fructose vs urate [e]<=>[c]
   beta-D-fructose [extracellular] + urate [cytoplasm] => beta-D-fructose [cytoplasm] + urate [extracellular]
   Genes: KLMA_50360

18269. antiport: beta-D-fructose vs urate [e]<=>[c]
   beta-D-fructose [cytoplasm] + urate [extracellular] => beta-D-fructose [extracellular] + urate [cytoplasm]
   Genes: KLMA_80273

18270. antiport: beta-D-fructose vs urate [e]<=>[c]
   beta-D-fructose [extracellular] + urate [cytoplasm] => beta-D-fructose [cytoplasm] + urate [extracellular]
   Genes: KLMA_50361

18271. antiport: beta-D-fructose vs urate [e]<=>[c]
   beta-D-fructose [cytoplasm] + urate [extracellular] => beta-D-fructose [extracellular] + urate [cytoplasm]
   Genes: KLMA_50360

18272. antiport: beta-D-fructose vs urate [e]<=>[c]
   beta-D-fructose [extracellular] + urate [cytoplasm] => beta-D-fructose [cytoplasm] + urate [extracellular]
   Genes: KLMA_50362

18273. antiport: beta-D-fructose vs urate [e]<=>[c]
   beta-D-fructose [cytoplasm] + urate [extracellular] => beta-D-fructose [extracellular] + urate [cytoplasm]
   Genes: KLMA_50361

18274. antiport: D-fructose vs urate [e]<=>[c]
   D-fructose [extracellular] + urate [cytoplasm] => D-fructose [cytoplasm] + urate [extracellular]
   Genes: KLMA_20402

18275. symport: D-fructose, H+ [e]<=>[c]
   H+ [cytoplasm] + D-fructose [cytoplasm] => D-fructose [extracellular] + H+ [extracellular]
   Genes: KLMA_50362

18276. symport: D-fructose, H+ [e]<=>[c]
   D-fructose [extracellular] + H+ [extracellular] => H+ [cytoplasm] + D-fructose [cytoplasm]
   Genes: KLMA_50362

18277. symport: D-fructose, H+ [e]<=>[c]
   H+ [cytoplasm] + D-fructose [cytoplasm] => D-fructose [extracellular] + H+ [extracellular]
   Genes: KLMA_20402

18278. symport: D-fructose, H+ [e]<=>[c]
   D-fructose [extracellular] + H+ [extracellular] => H+ [cytoplasm] + D-fructose [cytoplasm]
   Genes: KLMA_20402

18279. symport: D-fructose, H+ [e]<=>[c]
   H+ [cytoplasm] + D-fructose [cytoplasm] => D-fructose [extracellular] + H+ [extracellular]
   Genes: KLMA_20580

18280. symport: D-fructose, H+ [e]<=>[c]
   D-fructose [extracellular] + H+ [extracellular] => H+ [cytoplasm] + D-fructose [cytoplasm]
   Genes: KLMA_20580

18281. symport: D-fructose, H+ [e]<=>[c]
   H+ [cytoplasm] + D-fructose [cytoplasm] => D-fructose [extracellular] + H+ [extracellular]
   Genes: KLMA_70050

18282. symport: D-fructose, H+ [e]<=>[c]
   D-fructose [extracellular] + H+ [extracellular] => H+ [cytoplasm] + D-fructose [cytoplasm]
   Genes: KLMA_70050

18283. symport: D-fructose, H+ [e]<=>[c]
   H+ [cytoplasm] + D-fructose [cytoplasm] => D-fructose [extracellular] + H+ [extracellular]
   Genes: KLMA_20830

18284. symport: D-fructose, H+ [e]<=>[c]
   D-fructose [extracellular] + H+ [extracellular] => H+ [cytoplasm] + D-fructose [cytoplasm]
   Genes: KLMA_20830

18285. symport: D-fructose, H+ [e]<=>[c]
   H+ [cytoplasm] + D-fructose [cytoplasm] => D-fructose [extracellular] + H+ [extracellular]
   Genes: KLMA_30010

18286. symport: D-fructose, H+ [e]<=>[c]
   D-fructose [extracellular] + H+ [extracellular] => H+ [cytoplasm] + D-fructose [cytoplasm]
   Genes: KLMA_30010

18287. symport: D-fructose, H+ [e]<=>[c]
   H+ [cytoplasm] + D-fructose [cytoplasm] => D-fructose [extracellular] + H+ [extracellular]
   Genes: KLMA_30728

18288. symport: D-fructose, H+ [e]<=>[c]
   D-fructose [extracellular] + H+ [extracellular] => H+ [cytoplasm] + D-fructose [cytoplasm]
   Genes: KLMA_30728

18289. symport: D-fructose, H+ [e]<=>[c]
   H+ [cytoplasm] + D-fructose [cytoplasm] => D-fructose [extracellular] + H+ [extracellular]
   Genes: KLMA_80005

18290. symport: D-fructose, H+ [e]<=>[c]
   D-fructose [extracellular] + H+ [extracellular] => H+ [cytoplasm] + D-fructose [cytoplasm]
   Genes: KLMA_80005

18291. symport: D-fructose, H+ [e]<=>[c]
   H+ [cytoplasm] + D-fructose [cytoplasm] => D-fructose [extracellular] + H+ [extracellular]
   Genes: KLMA_20638

18292. symport: D-fructose, H+ [e]<=>[c]
   D-fructose [extracellular] + H+ [extracellular] => H+ [cytoplasm] + D-fructose [cytoplasm]
   Genes: KLMA_20638

18293. symport: D-fructose, H+ [e]<=>[c]
   H+ [cytoplasm] + D-fructose [cytoplasm] => D-fructose [extracellular] + H+ [extracellular]
   Genes: KLMA_50363

18294. symport: D-fructose, H+ [e]<=>[c]
   D-fructose [extracellular] + H+ [extracellular] => H+ [cytoplasm] + D-fructose [cytoplasm]
   Genes: KLMA_50363

18295. symport: D-fructose, H+ [e]<=>[c]
   H+ [cytoplasm] + D-fructose [cytoplasm] => D-fructose [extracellular] + H+ [extracellular]
   Genes: KLMA_10545

18296. symport: D-fructose, H+ [e]<=>[c]
   D-fructose [extracellular] + H+ [extracellular] => H+ [cytoplasm] + D-fructose [cytoplasm]
   Genes: KLMA_10545

18297. symport: D-fructose, H+ [e]<=>[c]
   H+ [cytoplasm] + D-fructose [cytoplasm] => D-fructose [extracellular] + H+ [extracellular]
   Genes: KLMA_50364

18298. symport: D-fructose, H+ [e]<=>[c]
   D-fructose [extracellular] + H+ [extracellular] => H+ [cytoplasm] + D-fructose [cytoplasm]
   Genes: KLMA_50364

18299. symport: D-fructose, H+ [e]<=>[c]
   H+ [cytoplasm] + D-fructose [cytoplasm] => D-fructose [extracellular] + H+ [extracellular]
   Genes: KLMA_60507

18300. symport: D-fructose, H+ [e]<=>[c]
   D-fructose [extracellular] + H+ [extracellular] => H+ [cytoplasm] + D-fructose [cytoplasm]
   Genes: KLMA_60507

18301. symport: D-fructose, H+ [e]<=>[c]
   H+ [cytoplasm] + D-fructose [cytoplasm] => D-fructose [extracellular] + H+ [extracellular]
   Genes: KLMA_30607

18302. symport: D-fructose, H+ [e]<=>[c]
   D-fructose [extracellular] + H+ [extracellular] => H+ [cytoplasm] + D-fructose [cytoplasm]
   Genes: KLMA_30607

18303. symport: D-fructose, H+ [e]<=>[c]
   H+ [cytoplasm] + D-fructose [cytoplasm] => D-fructose [extracellular] + H+ [extracellular]
   Genes: KLMA_60180

18304. symport: D-fructose, H+ [e]<=>[c]
   D-fructose [extracellular] + H+ [extracellular] => H+ [cytoplasm] + D-fructose [cytoplasm]
   Genes: KLMA_60180

18305. symport: D-fructose, H+ [e]<=>[c]
   H+ [cytoplasm] + D-fructose [cytoplasm] => D-fructose [extracellular] + H+ [extracellular]
   Genes: KLMA_70145

18306. symport: D-fructose, H+ [e]<=>[c]
   D-fructose [extracellular] + H+ [extracellular] => H+ [cytoplasm] + D-fructose [cytoplasm]
   Genes: KLMA_70145

18307. symport: D-fructose, H+ [e]<=>[c]
   H+ [cytoplasm] + D-fructose [cytoplasm] => D-fructose [extracellular] + H+ [extracellular]
   Genes: KLMA_80101

18308. symport: D-fructose, H+ [e]<=>[c]
   D-fructose [extracellular] + H+ [extracellular] => H+ [cytoplasm] + D-fructose [cytoplasm]
   Genes: KLMA_80101

18309. symport: D-fructose, H+ [e]<=>[c]
   H+ [cytoplasm] + D-fructose [cytoplasm] => D-fructose [extracellular] + H+ [extracellular]
   Genes: KLMA_10546

18310. symport: D-fructose, H+ [e]<=>[c]
   D-fructose [extracellular] + H+ [extracellular] => H+ [cytoplasm] + D-fructose [cytoplasm]
   Genes: KLMA_10546

18311. symport: D-fructose, H+ [e]<=>[c]
   H+ [cytoplasm] + D-fructose [cytoplasm] => D-fructose [extracellular] + H+ [extracellular]
   Genes: KLMA_10547

18312. symport: D-fructose, H+ [e]<=>[c]
   D-fructose [extracellular] + H+ [extracellular] => H+ [cytoplasm] + D-fructose [cytoplasm]
   Genes: KLMA_10547

18313. symport: D-fructose, H+ [e]<=>[c]
   H+ [cytoplasm] + D-fructose [cytoplasm] => D-fructose [extracellular] + H+ [extracellular]
   Genes: KLMA_50032

18314. symport: D-fructose, H+ [e]<=>[c]
   D-fructose [extracellular] + H+ [extracellular] => H+ [cytoplasm] + D-fructose [cytoplasm]
   Genes: KLMA_50032

18315. symport: D-fructose, H+ [e]<=>[c]
   H+ [cytoplasm] + D-fructose [cytoplasm] => D-fructose [extracellular] + H+ [extracellular]
   Genes: KLMA_80389

18316. symport: D-fructose, H+ [e]<=>[c]
   D-fructose [extracellular] + H+ [extracellular] => H+ [cytoplasm] + D-fructose [cytoplasm]
   Genes: KLMA_80389

18317. symport: D-fructose, H+ [e]<=>[c]
   H+ [cytoplasm] + D-fructose [cytoplasm] => D-fructose [extracellular] + H+ [extracellular]
   Genes: KLMA_70003

18318. symport: D-fructose, H+ [e]<=>[c]
   D-fructose [extracellular] + H+ [extracellular] => H+ [cytoplasm] + D-fructose [cytoplasm]
   Genes: KLMA_70003

18319. symport: D-fructose, H+ [e]<=>[c]
   H+ [cytoplasm] + D-fructose [cytoplasm] => D-fructose [extracellular] + H+ [extracellular]
   Genes: KLMA_80273

18320. symport: D-fructose, H+ [e]<=>[c]
   D-fructose [extracellular] + H+ [extracellular] => H+ [cytoplasm] + D-fructose [cytoplasm]
   Genes: KLMA_80273

18321. symport: D-fructose, H+ [e]<=>[c]
   H+ [cytoplasm] + D-fructose [cytoplasm] => D-fructose [extracellular] + H+ [extracellular]
   Genes: KLMA_50360

18322. symport: D-fructose, H+ [e]<=>[c]
   D-fructose [extracellular] + H+ [extracellular] => H+ [cytoplasm] + D-fructose [cytoplasm]
   Genes: KLMA_50360

18323. symport: D-fructose, H+ [e]<=>[c]
   H+ [cytoplasm] + D-fructose [cytoplasm] => D-fructose [extracellular] + H+ [extracellular]
   Genes: KLMA_50361

18324. symport: D-fructose, H+ [e]<=>[c]
   D-fructose [extracellular] + H+ [extracellular] => H+ [cytoplasm] + D-fructose [cytoplasm]
   Genes: KLMA_50361

18325. antiport: D-fructose vs urate [e]<=>[c]
   D-fructose [cytoplasm] + urate [extracellular] => D-fructose [extracellular] + urate [cytoplasm]
   Genes: KLMA_20402

18326. antiport: D-fructose vs urate [e]<=>[c]
   D-fructose [extracellular] + urate [cytoplasm] => D-fructose [cytoplasm] + urate [extracellular]
   Genes: KLMA_20580

18327. antiport: D-fructose vs urate [e]<=>[c]
   D-fructose [cytoplasm] + urate [extracellular] => D-fructose [extracellular] + urate [cytoplasm]
   Genes: KLMA_20580

18328. antiport: D-fructose vs urate [e]<=>[c]
   D-fructose [extracellular] + urate [cytoplasm] => D-fructose [cytoplasm] + urate [extracellular]
   Genes: KLMA_50363

18329. antiport: D-fructose vs urate [e]<=>[c]
   D-fructose [cytoplasm] + urate [extracellular] => D-fructose [extracellular] + urate [cytoplasm]
   Genes: KLMA_50363

18330. antiport: D-fructose vs urate [e]<=>[c]
   D-fructose [extracellular] + urate [cytoplasm] => D-fructose [cytoplasm] + urate [extracellular]
   Genes: KLMA_50364

18331. antiport: D-fructose vs urate [e]<=>[c]
   D-fructose [cytoplasm] + urate [extracellular] => D-fructose [extracellular] + urate [cytoplasm]
   Genes: KLMA_50364

18332. antiport: D-fructose vs urate [e]<=>[c]
   D-fructose [extracellular] + urate [cytoplasm] => D-fructose [cytoplasm] + urate [extracellular]
   Genes: KLMA_30607

18333. antiport: D-fructose vs urate [e]<=>[c]
   D-fructose [cytoplasm] + urate [extracellular] => D-fructose [extracellular] + urate [cytoplasm]
   Genes: KLMA_30607

18334. antiport: D-fructose vs urate [e]<=>[c]
   D-fructose [extracellular] + urate [cytoplasm] => D-fructose [cytoplasm] + urate [extracellular]
   Genes: KLMA_60180

18335. antiport: D-fructose vs urate [e]<=>[c]
   D-fructose [cytoplasm] + urate [extracellular] => D-fructose [extracellular] + urate [cytoplasm]
   Genes: KLMA_60180

18336. antiport: D-fructose vs urate [e]<=>[c]
   D-fructose [extracellular] + urate [cytoplasm] => D-fructose [cytoplasm] + urate [extracellular]
   Genes: KLMA_70145

18337. antiport: D-fructose vs urate [e]<=>[c]
   D-fructose [cytoplasm] + urate [extracellular] => D-fructose [extracellular] + urate [cytoplasm]
   Genes: KLMA_70145

18338. antiport: D-fructose vs urate [e]<=>[c]
   D-fructose [extracellular] + urate [cytoplasm] => D-fructose [cytoplasm] + urate [extracellular]
   Genes: KLMA_10545

18339. antiport: D-fructose vs urate [e]<=>[c]
   D-fructose [cytoplasm] + urate [extracellular] => D-fructose [extracellular] + urate [cytoplasm]
   Genes: KLMA_10545

18340. antiport: D-fructose vs urate [e]<=>[c]
   D-fructose [extracellular] + urate [cytoplasm] => D-fructose [cytoplasm] + urate [extracellular]
   Genes: KLMA_10546

18341. antiport: D-fructose vs urate [e]<=>[c]
   D-fructose [cytoplasm] + urate [extracellular] => D-fructose [extracellular] + urate [cytoplasm]
   Genes: KLMA_10546

18342. antiport: D-fructose vs urate [e]<=>[c]
   D-fructose [extracellular] + urate [cytoplasm] => D-fructose [cytoplasm] + urate [extracellular]
   Genes: KLMA_10547

18343. antiport: D-fructose vs urate [e]<=>[c]
   D-fructose [cytoplasm] + urate [extracellular] => D-fructose [extracellular] + urate [cytoplasm]
   Genes: KLMA_10547

18344. antiport: D-fructose vs urate [e]<=>[c]
   D-fructose [extracellular] + urate [cytoplasm] => D-fructose [cytoplasm] + urate [extracellular]
   Genes: KLMA_50032

18345. antiport: D-fructose vs urate [e]<=>[c]
   D-fructose [cytoplasm] + urate [extracellular] => D-fructose [extracellular] + urate [cytoplasm]
   Genes: KLMA_50032

18346. antiport: D-fructose vs urate [e]<=>[c]
   D-fructose [extracellular] + urate [cytoplasm] => D-fructose [cytoplasm] + urate [extracellular]
   Genes: KLMA_80389

18347. antiport: D-fructose vs urate [e]<=>[c]
   D-fructose [cytoplasm] + urate [extracellular] => D-fructose [extracellular] + urate [cytoplasm]
   Genes: KLMA_80389

18348. antiport: D-fructose vs urate [e]<=>[c]
   D-fructose [extracellular] + urate [cytoplasm] => D-fructose [cytoplasm] + urate [extracellular]
   Genes: KLMA_80273

18349. antiport: D-fructose vs urate [e]<=>[c]
   D-fructose [cytoplasm] + urate [extracellular] => D-fructose [extracellular] + urate [cytoplasm]
   Genes: KLMA_80273

18350. antiport: D-fructose vs urate [e]<=>[c]
   D-fructose [extracellular] + urate [cytoplasm] => D-fructose [cytoplasm] + urate [extracellular]
   Genes: KLMA_50360

18351. antiport: D-fructose vs urate [e]<=>[c]
   D-fructose [cytoplasm] + urate [extracellular] => D-fructose [extracellular] + urate [cytoplasm]
   Genes: KLMA_50360

18352. antiport: D-fructose vs urate [e]<=>[c]
   D-fructose [extracellular] + urate [cytoplasm] => D-fructose [cytoplasm] + urate [extracellular]
   Genes: KLMA_50361

18353. antiport: D-fructose vs urate [e]<=>[c]
   D-fructose [cytoplasm] + urate [extracellular] => D-fructose [extracellular] + urate [cytoplasm]
   Genes: KLMA_50361

18354. antiport: D-fructose vs urate [e]<=>[c]
   D-fructose [extracellular] + urate [cytoplasm] => D-fructose [cytoplasm] + urate [extracellular]
   Genes: KLMA_50362

18355. antiport: D-fructose vs urate [e]<=>[c]
   D-fructose [cytoplasm] + urate [extracellular] => D-fructose [extracellular] + urate [cytoplasm]
   Genes: KLMA_50362

18356. diffusion: D-fructose [e]<=>[c]
   D-fructose [extracellular] => D-fructose [cytoplasm]
   Genes: KLMA_50362

18357. diffusion: D-fructose [e]<=>[c]
   D-fructose [cytoplasm] => D-fructose [extracellular]
   Genes: KLMA_50362

18358. diffusion: D-fructose [e]<=>[c]
   D-fructose [extracellular] => D-fructose [cytoplasm]
   Genes: KLMA_20402

18359. diffusion: D-fructose [e]<=>[c]
   D-fructose [cytoplasm] => D-fructose [extracellular]
   Genes: KLMA_20402

18360. diffusion: D-fructose [e]<=>[c]
   D-fructose [extracellular] => D-fructose [cytoplasm]
   Genes: KLMA_20580

18361. diffusion: D-fructose [e]<=>[c]
   D-fructose [cytoplasm] => D-fructose [extracellular]
   Genes: KLMA_20580

18362. diffusion: D-fructose [e]<=>[c]
   D-fructose [extracellular] => D-fructose [cytoplasm]
   Genes: KLMA_70050

18363. diffusion: D-fructose [e]<=>[c]
   D-fructose [cytoplasm] => D-fructose [extracellular]
   Genes: KLMA_70050

18364. diffusion: D-fructose [e]<=>[c]
   D-fructose [extracellular] => D-fructose [cytoplasm]
   Genes: KLMA_20830

18365. diffusion: D-fructose [e]<=>[c]
   D-fructose [cytoplasm] => D-fructose [extracellular]
   Genes: KLMA_20830

18366. diffusion: D-fructose [e]<=>[c]
   D-fructose [extracellular] => D-fructose [cytoplasm]
   Genes: KLMA_30010

18367. diffusion: D-fructose [e]<=>[c]
   D-fructose [cytoplasm] => D-fructose [extracellular]
   Genes: KLMA_30010

18368. diffusion: D-fructose [e]<=>[c]
   D-fructose [extracellular] => D-fructose [cytoplasm]
   Genes: KLMA_30728

18369. diffusion: D-fructose [e]<=>[c]
   D-fructose [cytoplasm] => D-fructose [extracellular]
   Genes: KLMA_30728

18370. diffusion: D-fructose [e]<=>[c]
   D-fructose [extracellular] => D-fructose [cytoplasm]
   Genes: KLMA_80005

18371. diffusion: D-fructose [e]<=>[c]
   D-fructose [cytoplasm] => D-fructose [extracellular]
   Genes: KLMA_80005

18372. diffusion: D-fructose [e]<=>[c]
   D-fructose [extracellular] => D-fructose [cytoplasm]
   Genes: KLMA_20638

Subsystem: Transport